One subsystem of output_orthofinder_from_CFT073 (PaulineGHG/aucomana), a genome-scale metabolic model of an organism or community that the file does not name: 4 reactions and 5 genes.

- 2 ATP + hydrogencarbonate + L-glutamine + H2O => L-glutamate + carbamoyl phosphate + 2 ADP + phosphate + 2 H+ in the cytosol. Carbamoyl-phosphate synthase, encoded by (SF0029) or (SF0030).
- L-ornithine + carbamoyl phosphate <=> H+ + L-citrulline + phosphate in the cytosol. Ornithine carbamoyltransferase, encoded by (SF4235) or (SF4235).
- L-aspartate + ATP + L-citrulline => H+ + L-arginino-succinate + diphosphate + AMP in the cytosol. Argininosuccinate synthase, encoded by SF3213.
- L-arginino-succinate <=> fumarate + L-arginine in the cytosol. Argininosuccinate lyase, encoded by SF4037.

Genes: SF4037, SF3213, SF0029, SF0030, SF4235

Subsystem: L-arginine biosynthesis I (via L-ornithine)